A KEGG organism pathway
Organism: Burkholderia thailandensis 2002721643 (Prokaryotes > Bacteria > Betaproteobacteria > Burkholderia)
Genes are placed on KEGG's reference pathway by orthology. The organism may not use every step.

Reaction sequence 1:
1. L-Glutamate => N-Acetyl-L-glutamate. Acetyl-CoA + L-Glutamate <=> CoA + N-Acetyl-L-glutamate (R00259, EC 2.3.1.1). Catalysed by glutamate N-acetyltransferase / amino-acid N-acetyltransferase: argJ (BG87_1022); amino-acid N-acetyltransferase: argA (BG87_1742).
2. N-Acetyl-L-glutamate => N-Acetyl-L-glutamate 5-phosphate. ATP + N-Acetyl-L-glutamate <=> ADP + N-Acetyl-L-glutamate 5-phosphate (R02649, EC 2.7.2.8). Catalysed by acetylglutamate kinase: argB (BG87_378).
3. N-Acetyl-L-glutamate 5-phosphate => N-Acetyl-L-glutamate 5-semialdehyde. N-Acetyl-L-glutamate 5-semialdehyde + Orthophosphate + NADP+ <=> N-Acetyl-L-glutamate 5-phosphate + NADPH + H+ (R03443, EC 1.2.1.38). Catalysed by N-acetyl-gamma-glutamyl-phosphate reductase: argC (BG87_771).
4. N-Acetyl-L-glutamate 5-semialdehyde => N-Acetylornithine. N-Acetylornithine + 2-Oxoglutarate <=> N-Acetyl-L-glutamate 5-semialdehyde + L-Glutamate (R02283, EC 2.6.1.11). Catalysed by acetylornithine/N-succinyldiaminopimelate aminotransferase: BG87_3104.
5. N-Acetylornithine => L-Ornithine. N-Acetylornithine + H2O <=> Acetate + L-Ornithine (R00669, EC 3.5.1.16). Catalysed by acetylornithine deacetylase: argE (BG87_1994). Alternatively: N-Acetylornithine + L-Glutamate <=> L-Ornithine + N-Acetyl-L-glutamate (R02282, EC 2.3.1.35). Catalysed by glutamate N-acetyltransferase / amino-acid N-acetyltransferase: argJ.

Reaction sequence 2:
1. Carbamoyl phosphate + L-Ornithine => L-Citrulline. Carbamoyl phosphate + L-Ornithine <=> Orthophosphate + L-Citrulline (R01398, EC 2.1.3.3). Catalysed by ornithine carbamoyltransferase: argF (BG87_2285), argF (BG87_3164).
2. L-Citrulline + L-Aspartate => N-(L-Arginino)succinate. ATP + L-Citrulline + L-Aspartate <=> AMP + Diphosphate + N-(L-Arginino)succinate (R01954, EC 6.3.4.5). Catalysed by argininosuccinate synthase: argG (BG87_261).
3. N-(L-Arginino)succinate => L-Arginine + Fumarate. N-(L-Arginino)succinate <=> Fumarate + L-Arginine (R01086, EC 4.3.2.1). Catalysed by argininosuccinate lyase: argH (BG87_3034), BG87_1880.

Reaction sequence 3 (genes listed for only part of it):
1. Ammonia => L-Glutamine. ATP + L-Glutamate + Ammonia <=> ADP + Orthophosphate + L-Glutamine (R00253, EC 6.3.1.2). Catalysed by glutamine synthetase: glnA (BG87_1749), BG87_4686, BG87_1733.
2. L-Glutamine => Carbamoyl phosphate. 2 ATP + L-Glutamine + HCO3- + H2O <=> 2 ADP + Orthophosphate + L-Glutamate + Carbamoyl phosphate (R00575, EC 6.3.5.5). Catalysed by carbamoyl-phosphate synthase large subunit: carB (BG87_2678); carbamoyl-phosphate synthase small subunit: carA (BG87_2680).
3. Carbamoyl phosphate => L-Citrulline. Reaction R01398 (argF), as in step 1 of reaction sequence 2.
4. L-Citrulline => N-(L-Arginino)succinate. Reaction R01954 (argG), as in step 2 of reaction sequence 2.
5. N-(L-Arginino)succinate => L-Arginine. Reaction R01086 (argH, BG87_1880), as in step 3 of reaction sequence 2.
6. L-Arginine => CO2 + Ammonia. Reaction R13308. No gene is listed for this step.

Further reactions:
  N-Acetyl-L-citrulline => L-Citrulline. N-Acetyl-L-citrulline + H2O <=> Acetate + L-Citrulline (R09107, EC 3.5.1.16). Catalysed by acetylornithine deacetylase: argE.
  L-Glutamate <=> Ammonia. L-Glutamate + NAD+ + H2O <=> 2-Oxoglutarate + Ammonia + NADH + H+ (R00243, EC 1.4.1.3). Catalysed by glutamate dehydrogenase (NAD(P)+): BG87_1114.
  Ammonia <=> Carbamoyl phosphate. ATP + Ammonia + HCO3- <=> ADP + Carbamoyl phosphate + H2O (R00150, EC 2.7.2.2). Catalysed by carbamate kinase: arcC (BG87_2286).
  L-Glutamate <=> Ammonia. L-Glutamate + NADP+ + H2O <=> 2-Oxoglutarate + Ammonia + NADPH + H+ (R00248, EC 1.4.1.3). Catalysed by glutamate dehydrogenase (NAD(P)+): BG87_1114.
  L-Arginine <=> L-Citrulline. L-Arginine + H2O <=> L-Citrulline + Ammonia (R00552, EC 3.5.3.6). Catalysed by arginine deiminase: arcA (BG87_2284).
  L-Glutamine => Ammonia. L-Glutamine + H2O <=> L-Glutamate + Ammonia (R00256, EC 3.5.1.2, 6.3.5.5). Catalysed by glutaminase: glsA (BG87_4531); carbamoyl-phosphate synthase large subunit: carB; carbamoyl-phosphate synthase small subunit: carA.
  Urea => Ammonia + HCO3-. Urea + 2 H2O <=> HCO3- + 2 Ammonia (R13420, EC 3.5.1.5). Catalysed by urease subunit alpha: ureC (BG87_1392); urease subunit beta: ureB (BG87_1393); urease subunit gamma: ureA (BG87_1394).
  2-Oxoglutarate => L-Glutamate. L-Alanine + 2-Oxoglutarate <=> Pyruvate + L-Glutamate (R00258, EC 2.6.1.2). Catalysed by alanine-synthesizing transaminase: BG87_2098.

Compounds on the reference map, across all species:
CO2; Ammonia; L-Glutamate; 2-Oxoglutarate; L-Aspartate; L-Arginine; L-Glutamine; L-Ornithine; Urea; Fumarate; Carbamoyl phosphate; L-Citrulline; N-Acetylornithine; N-Acetyl-L-glutamate; Urea-1-carboxylate; N-Acetyl-L-glutamate 5-semialdehyde; N-(L-Arginino)succinate; N-Acetyl-L-glutamate 5-phosphate; N-Acetyl-L-citrulline; LysW-L-glutamate; LysW-L-glutamyl 5-phosphate; LysW-L-glutamate 5-semialdehyde; LysW-L-ornithine

The pathway described above: Arginine biosynthesis - Burkholderia thailandensis 2002721643
KEGG pathway bthl00220
Class: Metabolism > Amino acid metabolism

Modules complete in this genome:
  Ornithine biosynthesis, glutamate => ornithine (M00028)
  Arginine biosynthesis, ornithine => arginine (M00844)

Related pathways:
  Citrate cycle (TCA cycle); Pyrimidine metabolism; Alanine, aspartate and glutamate metabolism; Arginine and proline metabolism; D-Amino acid metabolism; Nitrogen metabolism
